blankName (saracardoso/Metabolic_Models): Sphingolipid metabolism
Organism: Homo sapiens
120 reactions and 134 genes.

- H+ + palmitoyl-CoA + serine => 3-dehydrosphinganine + CO2 + CoA in the cytosol. MAR00738 (EC 2.3.1.50), encoded by SPTLC1 and SPTLC2 and SPTLC3. PMID 17023427, 9363775, 17331073, 11242114, 10722674, 12704216, 1317856.
- 3-dehydrosphinganine + H+ + NADPH => NADP+ + sphinganine in the cytosol. MAR00741 (EC 1.1.1.102), encoded by KDSR. PMID 15328338, 1317856.
- ATP + sphinganine => ADP + H+ + sphinganine-1-phosphate in the cytosol. MAR00744 (EC 2.7.1.91), encoded by SPHK2 or DBP or SPHK1. PMID 10947957, 10751414, 10802064, 11410609, 2061324. Closed in the default model.
- H2O + sphinganine-1-phosphate => Pi + sphinganine in the cytosol. MAR00746 (EC 3.1.3.4), encoded by PLPP1 or LPIN2 or LPIN3 or LPIN1 or PLPP2 or PLPP3. PMID 12411432, 12815058, 7575445.
- sphinganine + acyl-CoA pool => CoA + dihydroceramide pool + H+ in the cytosol. MAR00750 (EC 2.3.1.24), encoded by CERS4 or CERS5 or CERS2 or CERS3 or CERS6 or CERS1. PMID 16793762, 16100120, 18165233, 1317856, 9655376.
- dihydroceramide pool + H2O <=> sphinganine + fatty acid pool in the cytosol. MAR00753 (EC 3.5.1.23), encoded by ACER3 or ASAH1 or ACER1 or ACER2 or ASAH2. PMID 12133002, 4475632, 5810070.
- dihydroceramide pool + H+ + NADPH + O2 => ceramide pool + 2 H2O + NADP+ in the cytosol. MAR00754 (EC 1.14.-.-), encoded by DEGS1 or DEGS2. PMID 11937514, 9188692, 16137923, 9312549, 9677340, 8449895, 10880336, 10722759, 11937514, 8449895, 11937514, 10722759, 11937514, 8449895, 10880336, 10722759, 10880336.
- ceramide pool + PC-LD pool => 1,2-diacylglycerol-LD-PC pool + SM pool in the cytosol. MAR00736 (EC 2.7.8.27), encoded by SGMS2 or SGMS1. PMID 17449912, 14685263, 19233134, 4339164, 4817756, 17982138.
- H2O + SM pool => ceramide pool + H+ + phosphocholine in the cytosol. MAR00795 (EC 3.1.4.12), encoded by SMPD3 or SMPD2 or SMPD4 or SMPD1 or ENPP7. PMID 10823942, 12885774, 37279.
- ceramide pool + CoA + H+ => sphingosine + acyl-CoA pool in the cytosol. MAR00758 (EC 2.3.1.24), encoded by CERS4 or CERS5 or CERS2 or CERS3 or CERS6 or CERS1. PMID 17713573, 1317856, 9655376.
- ATP + sphingosine => ADP + H+ + sphingosine-1-phosphate in the cytosol. MAR00773 (EC 2.7.1.91), encoded by SPHK2 or DBP or SPHK1. PMID 10947957, 10751414, 10802064, 11410609, 2061324. Closed in the default model.
- H2O + sphingosine-1-phosphate => Pi + sphingosine in the cytosol. MAR00775 (EC 3.1.3.4), encoded by PLPP1 or LPIN2 or LPIN3 or LPIN1 or PLPP2 or PLPP3. PMID 9705349.
- sphingosine-1-phosphate => ethanolamine-phosphate + hexadecenal in the cytosol. MAR00779 (EC 4.1.2.27), encoded by SGPL1. PMID 18558101, 11018465, 2061324, 5432798. Closed in the default model.
- ethanolamine-phosphate + hexadecanal => sphinganine-1-phosphate in the cytosol. MAR00748 (EC 4.1.2.27), encoded by SGPL1. PMID 8558101, 11018465, 2061324, 5432798. Closed in the default model.
- H+ + hexadecenal + NADPH => hexadecanal + NADP+ in the cytosol. MAR00781 (EC 1.3.1.27), no gene assigned. Closed in the default model.
- ATP + ceramide pool => ADP + ceramide-1P pool + H+ in the cytosol. MAR00760 (EC 2.7.1.138), encoded by CERK. PMID 11956206.
- ceramide-1P pool + H2O => ceramide pool + Pi in the cytosol. MAR00767 (EC 3.1.3.4), encoded by PLPP1 or LPIN2 or PLPPR2 or PLPPR4 or PLPPR3 or LPIN3 or LPIN1 or PLPP2 or PLPP5 or PLPP3 or PLPP4. PMID 8403799.
- ceramide pool + UDP-glucose => glucosylceramide pool + H+ + UDP in the cytosol. MAR00761 (EC 2.4.1.80), encoded by UGCG. PMID 10856719.
- glucosylceramide pool + H2O => ceramide pool + glucose in the cytosol. MAR00762 (EC 3.2.1.45), encoded by GBA2 or GBA1 or GBA3. PMID 12133002, 4475632, 5810070.
- H2O + SM pool => sphingosylphosphorylcholine + fatty acid pool in the cytosol. MAR08245, no gene assigned. Closed in the default model.
- H2O + sphingosylphosphorylcholine => H+ + phosphocholine + sphingosine in the cytosol. MAR08246 (EC 3.1.4.12), encoded by SMPD3 or SMPD2 or SMPD4 or SMPD1 or ENPP7.
- dihydroceramide pool + NADP+ => ceramide pool + H+ + NADPH in the cytosol. MAR08219, encoded by DEGS1 or DEGS2.
- dihydroceramide pool + FAD => ceramide pool + FADH2 in the cytosol. MAR08220, encoded by DEGS1 or DEGS2.
- dihydroceramide pool + H+ + NADH + O2 => ceramide pool + 2 H2O + NAD+ in the cytosol. RE2675C, no gene assigned. PMID 10722759, 10880336, 11937514, 8449895. Closed in the default model.
- CDP-choline + ceramide pool => CMP + H+ + SM pool in the endoplasmic reticulum. MAR00763 (EC 2.7.8.3), no gene assigned. PMID 10856719, 13610834. Closed in the default model.
- H2O + sphingosine-1-phosphate => Pi + sphingosine in the extracellular. MAR00783 (EC 3.1.3.4), encoded by PLPP1 or PLPP2 or PLPP3. PMID 9705349.
- glucosylceramide pool + UDP-galactose => H+ + LacCer pool + UDP in the Golgi apparatus. MAR08147 (EC 2.4.1.-), encoded by B3GNT3.
- LacCer pool + UDP-galactose => globotriaosylceramide + H+ + UDP in the Golgi apparatus. MAR08148 (EC 2.4.1.228), encoded by A4GALT.
- globotriaosylceramide + UDP-N-acetyl-D-galactosamine => globoside + H+ + UDP in the Golgi apparatus. MAR08149 (EC 2.4.1.79), encoded by B3GALNT1.
- globoside + UDP-galactose => galactosylgloboside + H+ + UDP in the Golgi apparatus. MAR08150 (EC 2.4.1.-), encoded by B3GALT5.
- galactosylgloboside + UDP-N-acetylglucosamine => glcnac-gal-globoside + H+ + UDP in the Golgi apparatus. MAR08151 (EC 2.4.1.-), encoded by B3GNT3.
- glcnac-gal-globoside + UDP-galactose => gal-glcnac-gal-globoside + H+ + UDP in the Golgi apparatus. MAR08152 (EC 2.4.1.-), encoded by B3GNT3.
- CMP-N-acetylneuraminate + galactosylgloboside => CMP + H+ + sialyl-galactosylgloboside in the Golgi apparatus. MAR08155 (EC 2.4.99.4), encoded by ST3GAL1 or ST3GAL4 or ST3GAL2.
- CMP-N-acetylneuraminate + sialyl-galactosylgloboside => CMP + H+ + sialyl(1,3)-sialyl(2,6)-galactosylgloboside in the Golgi apparatus. MAR08156 (EC 2.4.99.-), encoded by ST6GALNAC2.
- CMP-N-acetylneuraminate + sialyl-galactosylgloboside => CMP + H+ + sialyl(2,3)-sialyl(2,6)-galactosylgloboside in the Golgi apparatus. MAR08159 (EC 2.4.99.-), encoded by ST6GALNAC2.
- CMP-N-acetylneuraminate + sialyl-galactosylgloboside => CMP + disialylgalactosylgloboside + H+ in the Golgi apparatus. MAR08162 (EC 2.4.99.8), encoded by ST8SIA1. Closed in the default model.
- galactosylgloboside + GDP-L-fucose => fucosyl-galactosylgloboside + GDP + H+ in the Golgi apparatus. MAR08221 (EC 2.4.1.69), encoded by FUT1 or FUT2. Closed in the default model.
- globoside + N-acetylgalactosamine => beta-GalNAc-globoside + H2O in the Golgi apparatus. MAR08194 (EC 2.4.1.-), encoded by B3GNT3.
- globoside + UDP-N-acetyl-D-galactosamine => alpha-GalNAc-globoside + H+ + UDP in the Golgi apparatus. MAR08198 (EC 2.4.1.88), encoded by GBGT1.
- globotriaosylceramide + UDP-galactose => galthcrm heparan sulfate + H+ + UDP in the Golgi apparatus. MAR08249 (EC 2.4.1.-), encoded by B3GNT3.
- galthcrm heparan sulfate + UDP-galactose => galgalthcrm heparan sulfate + H+ + UDP in the Golgi apparatus. MAR08250 (EC 2.4.1.-), encoded by B3GNT3.
- galgalthcrm heparan sulfate + UDP-galactose => galgalgalthcrm heparan sulfate + H+ + UDP in the Golgi apparatus. MAR08251 (EC 2.4.1.-), encoded by B3GNT3.
- LacCer pool + UDP-N-acetyl-D-galactosamine => GA2 + H+ + UDP in the Golgi apparatus. MAR08165 (EC 2.4.1.92), encoded by B4GALNT1. Closed in the default model.
- GA2 + UDP-galactose => GA1 + H+ + UDP in the Golgi apparatus. MAR08166 (EC 2.4.1.62), encoded by B3GALT4.
- CMP-N-acetylneuraminate + GA1 => CMP + GM1b + H+ in the Golgi apparatus. MAR08167 (EC 2.4.99.4), encoded by ST3GAL1 or ST3GAL4 or ST3GAL2.
- CMP-N-acetylneuraminate + GM1b => CMP + GD1alpha + H+ in the Golgi apparatus. MAR08168 (EC 2.4.99.-, 2.4.99.7), encoded by ST6GALNAC5 or ST6GALNAC4 or ST6GALNAC6 or ST6GALNAC3.
- CMP-N-acetylneuraminate + GD1alpha => CMP + GT1aalpha + H+ in the Golgi apparatus. MAR08169 (EC 2.4.99.-), encoded by ST6GALNAC2.
- CMP-N-acetylneuraminate + GT1aalpha => CMP + GQ1balpha + H+ in the Golgi apparatus. MAR08170 (EC 2.4.99.-), encoded by ST6GALNAC2.
- CMP-N-acetylneuraminate + GM1b => CMP + GD1c + H+ in the Golgi apparatus. MAR08171 (EC 2.4.99.-), encoded by ST8SIA5. PMID 9199191. Closed in the default model.
- CMP-N-acetylneuraminate + GA2 => CMP + GM2alpha + H+ in the Golgi apparatus. MAR08172 (EC 2.4.99.-), encoded by ST6GALNAC2.
- GM2alpha + UDP-galactose => GM1alpha + H+ + UDP in the Golgi apparatus. MAR08173 (EC 2.4.1.-), encoded by B3GNT3.
- CMP-N-acetylneuraminate + GM1alpha => CMP + GD1beta + H+ in the Golgi apparatus. MAR08174 (EC 2.4.99.-), encoded by ST6GALNAC2.
- CMP-N-acetylneuraminate + LacCer pool => CMP + GM3 + H+ in the Golgi apparatus. MAR08184 (EC 2.4.99.9), encoded by ST3GAL5.
- CMP-N-acetylneuraminate + GM3 => CMP + GD3 + H+ in the Golgi apparatus. MAR08179, encoded by ST8SIA1.
- CMP-N-acetylneuraminate + GD3 => CMP + GT3 + H+ in the Golgi apparatus. MAR08180 (EC 2.4.99.-), encoded by ST8SIA5. PMID 9199191.
- GT3 + UDP-N-acetyl-D-galactosamine => GT2 + H+ + UDP in the Golgi apparatus. MAR08192 (EC 2.4.1.92), encoded by B4GALNT1.
- GT2 + UDP-galactose => GT1c + H+ + UDP in the Golgi apparatus. MAR08187 (EC 2.4.1.62), encoded by B3GALT4.
- CMP-N-acetylneuraminate + GT1c => CMP + GQ1c + H+ in the Golgi apparatus. MAR08176 (EC 2.4.99.-), encoded by ST6GALNAC2.
- CMP-N-acetylneuraminate + GQ1c => CMP + GP1c + H+ in the Golgi apparatus. MAR08177 (EC 2.4.99.-), encoded by ST8SIA5. PMID 1606358. Closed in the default model.
- CMP-N-acetylneuraminate + GQ1c => CMP + GP1calpha + H+ in the Golgi apparatus. MAR08183 (EC 2.4.99.-), encoded by ST8SIA5.
- acetyl-CoA + GT3 => 9-O-acetylated-GT3 + CoA in the Golgi apparatus. MAR08228, encoded by SLC33A1.
- GD3 + UDP-N-acetyl-D-galactosamine => GD2 + H+ + UDP in the Golgi apparatus. MAR08191 (EC 2.4.1.92), encoded by B4GALNT1.
- GD2 + UDP-galactose => GD1b + H+ + UDP in the Golgi apparatus. MAR08186 (EC 2.4.1.62), encoded by B3GALT4.
- CMP-N-acetylneuraminate + GD1b => CMP + GT1b + H+ in the Golgi apparatus. MAR08189 (EC 2.4.99.4), encoded by ST3GAL1 or ST3GAL4 or ST3GAL2.
- CMP-N-acetylneuraminate + GT1b => CMP + GQ1balpha + H+ in the Golgi apparatus. MAR08178 (EC 2.4.99.-), encoded by ST6GALNAC6.
- CMP-N-acetylneuraminate + GT1b => CMP + GQ1b + H+ in the Golgi apparatus. MAR08181 (EC 2.4.99.-), encoded by ST8SIA5. PMID 9199191. Closed in the default model.
- acetyl-CoA + GD3 => 9-O-acetylated-GD3 + CoA in the Golgi apparatus. MAR08226, encoded by SLC33A1.
- GM3 + UDP-N-acetyl-D-galactosamine => GM2 + H+ + UDP in the Golgi apparatus. MAR08190 (EC 2.4.1.92), encoded by B4GALNT1. Closed in the default model.
- GM2 + UDP-galactose => GM1 + H+ + UDP in the Golgi apparatus. MAR08185 (EC 2.4.1.62), encoded by B3GALT4.
- CMP-N-acetylneuraminate + GM1 => CMP + GD1a + H+ in the Golgi apparatus. MAR08188 (EC 2.4.99.4), encoded by ST3GAL1 or ST3GAL4 or ST3GAL2.
- CMP-N-acetylneuraminate + GD1a => CMP + GT1aalpha + H+ in the Golgi apparatus. MAR08175 (EC 2.4.99.-), encoded by ST6GALNAC6.
- CMP-N-acetylneuraminate + GD1a => CMP + GT1a + H+ in the Golgi apparatus. MAR08182 (EC 2.4.99.-), encoded by ST8SIA5. PMID 9199191. Closed in the default model.
- beta-GalNAc-globoside + H+ + UDP => globoside + UDP-N-acetyl-D-galactosamine in the lysosome. MAR08197, no gene assigned.
- alpha-GalNAc-globoside + H+ + UDP => globoside + UDP-N-acetyl-D-galactosamine in the lysosome. MAR08201 (EC 3.2.1.49), encoded by NAGA.
- H2O + LacCer pool => galactose + glucosylceramide pool in the lysosome. MAR00786 (EC 3.2.1.23), encoded by LCT and GLB1L and GLB1 and TMPPE. Closed in the default model.
- D-galactosyl-N-acylsphingosine + PAPS => H+ + PAP + sulfatide galactocerebroside in the Golgi apparatus. MAR08206 (EC 2.8.2.11), encoded by GAL3ST1.
- H2O + sulfatide galactocerebroside => D-galactosyl-N-acylsphingosine + H+ + sulfate in the lysosome. MAR08209, encoded by ARSA.
- D-galactosyl-N-acylsphingosine + H2O => ceramide pool + galactose in the lysosome. MAR08210 (EC 3.2.1.46), encoded by GALC.
- ceramide pool + H2O => sphingosine + fatty acid pool in the lysosome. MAR08211, encoded by ASAH1.
- digalactosylceramide + PAPS => digalactosylceramidesulfate + H+ + PAP in the Golgi apparatus. MAR08212 (EC 2.8.2.11), encoded by GAL3ST1. Closed in the default model.
- digalactosylceramide + H2O => D-galactosyl-N-acylsphingosine + galactose in the lysosome. MAR08217 (EC 3.2.1.22), encoded by GLA.
- acetyl-CoA + GD3 => 9-O-acetylated-GD3 + CoA in the cytosol. MAR08224, encoded by SLC33A1.
- acetyl-CoA + GT3 => 9-O-acetylated-GT3 + CoA in the cytosol. MAR08227, encoded by SLC33A1.
- H2O + sphinganine-1-phosphate => Pi + sphinganine in the endoplasmic reticulum. MAR08233 (EC 3.1.3.-), encoded by SGPP1.
- H2O + sphingosine-1-phosphate => Pi + sphingosine in the endoplasmic reticulum. MAR08235 (EC 3.1.3.-), encoded by SGPP1.
- H2O + sphingosine-1-phosphate => ethanolamine-phosphate + H+ + palmitate in the endoplasmic reticulum. MAR08238 (EC 4.1.2.27), encoded by SGPL1. Closed in the default model.
- ceramide pool + UDP-glucose => glucosylceramide pool + H+ + UDP in the endoplasmic reticulum. MAR08248 (EC 2.4.1.80), encoded by UGCG.
- glucosylceramide pool + UDP-galactose => H+ + LacCer pool + UDP in the endoplasmic reticulum. MAR00765 (EC 2.4.1.-), encoded by GLT8D1 or B4GALT7 or PIGV or PIGB or POMGNT1 or B4GALT1 or UGGT2 or GALNTL5 or GALNT7 or B4GALT2 or A4GNT or B4GALT6 or PIGZ or GLT8D2 or B4GALT4 or GCNT7 or STT3A or UGGT1 or B4GALNT3 or PIGM or OGT or GBGT1 or B3GNT7 or B4GALT5 or B4GALT3 or B3GALT2 or B3GALNT2 or POGLUT1 or STT3B or B4GALNT2 or MGAT5B or B3GNT2 or B3GALT1 or FUT9 or POFUT3 or QTGAL or B3GNT4 or B3GNT5 or B3GNT8 or B3GNT3 or FUT7 or B4GALNT4 or B3GALT5 or B3GLCT or ALG1L1P or FUT4 or POFUT4 or B3GNT6 or GLT6D1 or MGAT4D or B3GNT9 or ALG1L2. PMID 10856719.
- UDP-N-acetyl-D-galactosamine + Galactosyl Glucosyl Ceramide => GA2 + H+ + UDP in the Golgi apparatus. Beta-1, 4 N-Acetylgalactosaminyltransferase (EC 2.4.1.92), encoded by B4GALNT1. PMID 1601877, 8702839.
- H2O + Ganglioside Gm1 => galactose + GM2 in the lysosome. Beta-Galactosidase, Lysosomal, encoded by CTSA or GALNS or GLB1 or GM2A or PSAP or NEU1.
- GM2 + H2O => GM3 + N-acetylgalactosamine in the lysosome. Hexosaminidase A, Lysosomal, encoded by HEXB and GM2A and HEXA.
- GM3 + H2O => N-acetylneuraminate + Galactosyl Glucosyl Ceramide in the lysosome. Sialidase, Lysosomal (Neu1), encoded by CTSA and GALNS and GLB1 and NEU1.
- H2O + GA1 => galactose + GA2 in the lysosome. Beta-Galactosidase, Lysosomal, encoded by CTSA or GALNS or GLB1 or GM2A or PSAP or NEU1.
- H2O + GA2 => N-acetylgalactosamine + Galactosyl Glucosyl Ceramide in the lysosome. Hexosaminidase A;Lysosomal Or Hexosaminidase B;Lysosomal, encoded by (HEXB and GM2A and HEXA) or (HEXB and GM2A).
- H2O + GD1b => galactose + GD2 in the lysosome. Beta-Galactosidase, Lysosomal, encoded by GLB1.
- H2O + GD2 => N-acetylgalactosamine + GD3 in the lysosome. Hexosaminidase A, Lysosomal, encoded by HEXB and HEXA.
- globotriaosylceramide + H2O => galactose + Galactosyl Glucosyl Ceramide in the lysosome. Alpha-Galactosidase, Lysosomal, encoded by GLA and PSAP.
- GD1a + H2O => N-acetylneuraminate + Ganglioside Gm1 in the cytosol. Sialidase, Cytosol (Neu2), encoded by NEU2.
- H2O + Ganglioside Gm1 => GA1 + N-acetylneuraminate in the cytosol. Sialidase, Cytosol (Neu2), encoded by NEU2.
- GD1b + H2O => N-acetylneuraminate + Ganglioside Gm1 in the cytosol. Sialidase, Cytosol (Neu2), encoded by NEU2. Closed in the default model.
- GD1c + H2O => N-acetylneuraminate + GM1b in the extracellular. Sialidase, Plasma Membrane (Neu3), no gene assigned. Closed in the default model.
- H2O + GM1b => N-acetylneuraminate + GA1 in the extracellular. Sialidase, Plasma Membrane (Neu3), encoded by NEU3.
- H2O + GD1a => N-acetylneuraminate + Ganglioside Gm1 in the extracellular. Sialidase, Plasma Membrane (Neu3), encoded by NEU3.
- GQ1b + H2O => N-acetylneuraminate + GT1b in the extracellular. Sialidase, Plasma Membrane (Neu3), encoded by NEU3.
- H2O + GT1b => N-acetylneuraminate + GD1b in the extracellular. Sialidase, Plasma Membrane (Neu3), encoded by NEU3.
- H2O + GD1b => N-acetylneuraminate + Ganglioside Gm1 in the extracellular. Sialidase, Plasma Membrane (Neu3), encoded by NEU3.
- H2O + GD2 => GM2 + N-acetylneuraminate in the extracellular. Sialidase, Plasma Membrane (Neu3), encoded by NEU3.
- H2O + GM2 => N-acetylgalactosamine + GM3 in the extracellular. Hexosaminidase A, Plasma Membrane, encoded by HEXB and GM2A and HEXA.
- H2O + GM3 => N-acetylneuraminate + Galactosyl Glucosyl Ceramide in the extracellular. Sialidase, Plasma Membrane (Neu3), encoded by NEU3.
- H2O + Galactosyl Glucosyl Ceramide => galactose + glucosylceramide pool in the extracellular. Beta-Galactosidase, Plasma Membrane, encoded by GLB1.
- galactose + glucosylceramide pool => H2O + LacCer pool in the extracellular. MAR00766 (EC 3.2.1.23), encoded by LCT or GLB1L or GLB1. PMID 12133002, 4475632, 5810070.
- glucosylceramide pool + H2O => glucose + ceramide pool in the extracellular. Beta-Glucosidase, Plasma Membrane (Gba2), encoded by GBA2.
- ceramide pool [extracellular] => ceramide pool [cytosol]. Ceramide Diffusion, no gene assigned. Closed in the default model.
- PC-LD pool + ceramide pool => SM pool + 1,2-diacylglycerol-LD-PC pool in the extracellular. Sphingomyelin Synthase 2, encoded by SGMS2. Closed in the default model.
- GM3 + CMP-N-acetylneuraminate => CMP + H+ + GD3 in the extracellular. Alpha-N-Acetylneuraminate Alpha-2, 8-Sialyltransferase, encoded by ST8SIA4.
- H2O + GD3 => N-acetylneuraminate + GM3 in the extracellular. Sialidase, Plasma Membrane (Neu3), encoded by NEU3.
- ceramide pool + PC-LD pool => SM pool + 1,2-diacylglycerol-LD-PC pool in the Golgi apparatus. MAR00735 (EC 2.7.8.27), encoded by SGMS2 or SGMS1. PMID 17449912, 14976195, 14685263, 4339164, 4817756.
- H2O + SM pool => ceramide pool + H+ + phosphocholine in the Golgi apparatus. MAR08242 (EC 3.1.4.12), encoded by SMPD3.
- ceramide pool + PC-LD pool => SM pool + 1,2-diacylglycerol-LD-PC pool in the nucleus. Sphingomyelin Synthase, no gene assigned.
- H2O + SM pool => H+ + ceramide pool + phosphocholine in the nucleus. Neutral Sphingomyelinase, encoded by SMPD3.